L-methionine biosynthesis I in an organism or community that the file does not name
Subsystem of genome5 (anttonalberdi/metadeep), a genome-scale metabolic model of an organism or community that the file does not name. It holds 4 reactions and 1 gene.
The model file names no subsystems; reactions are grouped by the subsystem or pathway that their identifiers have in BiGG, VMH, KEGG or MetaCyc, so a group may be only a fragment of its pathway.

reaction | equation | compartment | EC | gene rule | PMID
RXN-15131 | L-cystathionine → 2-aminoprop-2-enoate + L-homocysteine | cytosol | - | - | -
RXN-15124 | 2-aminoprop-2-enoate → 2-iminopropanoate | cytosol | - | - | -
2-iminopropanoate deaminase | 2-iminopropanoate + H2O → pyruvate + ammonium | cytosol | - | NODE_1_length_395334_cov_14.366799_128 | -
5-methyltetrahydropteroyltri-L-glutamate:L-homocysteine S-methyltransferase | 5-methyltetrahydropteroyl tri-L-glutamate + L-homocysteine ⇌ tetrahydropteroyl tri-L-glutamate + L-methionine | cytosol | - | - | -